Phenylalanine, tyrosine and tryptophan biosynthesis in [Ruminococcus] sp. Marseille-P328 & Blautia sp. 2789STDY5608844 & sp. 2789STDY5608844 (metagenomic species pangenome msp_0208)
Subsystem of Gut microbiome atlas model msp_0208, a genome-scale metabolic model of [Ruminococcus] sp. Marseille-P328 & Blautia sp. 2789STDY5608844 & sp. 2789STDY5608844 (metagenomic species pangenome msp_0208). It holds 18 reactions.
The model file names no subsystems; reactions are grouped by the subsystem or pathway that their identifiers have in BiGG, VMH, KEGG or MetaCyc, so a group may be only a fragment of its pathway.

- L-Serine + indol → H2O + L-Tryptophan in the cytosol. L-Serine hydro-lyase (adding indoleglycerol-phosphate) (EC 4.2.1.20), no gene assigned.
- H+ + Pretyrosine → H2O + CO2 + L-Phenylalanine in the cytosol. L-Arogenate hydro-lyase (decarboxylating) (EC 4.2.1.51, 4.2.1.91), no gene assigned.
- H2O + Phosphoenolpyruvate + D-Erythrose4-phosphate → Phosphate + H+ + DAHP in the cytosol. Phosphoenolpyruvate:D-erythrose-4-phosphate (EC 2.5.1.54, 4.1.2.15), no gene assigned.
- DAHP → Phosphate + H+ + 5-Dehydroquinate in the cytosol. 2-Dehydro-3-deoxy-D-arabino-heptonate 7-phosphate phosphate-lyase (EC 4.2.3.4, 4.6.1.3), no gene assigned.
- 5-Dehydroquinate → H2O + 3-Dehydroshikimate in the cytosol. 3-Dehydroquinate hydro-lyase (EC 4.2.1.10), no gene assigned.
- NADP + Shikimate ⇌ NADPH + H+ + 3-Dehydroshikimate in the cytosol. Shikimate:NADP+ 5-oxidoreductase (EC 1.1.1.25, 1.1.1.282), no gene assigned.
- Glyceraldehyde3-phosphate + indol → Indoleglycerol phosphate in the cytosol. (1S,2R)-1-C-(indol-3-yl)glycerol 3-phosphate (EC 4.1.2.8, 4.2.1.20), no gene assigned.
- ATP + Shikimate → ADP + 3-phosphoshikimate in the cytosol. ATP:shikimate 3-phosphotransferase (EC 2.7.1.71), no gene assigned.
- Phosphoenolpyruvate + 3-phosphoshikimate ⇌ Phosphate + H+ + 5-O--1-Carboxyvinyl-3-phosphoshikimate in the cytosol. Phosphoenolpyruvate:3-phosphoshikimate (EC 2.5.1.19), no gene assigned.
- 5-O--1-Carboxyvinyl-3-phosphoshikimate → Phosphate + H+ + Chorismate in the cytosol. 5-O-(1-Carboxyvinyl)-3-phosphoshikimate phosphate-lyase (EC 4.2.3.5), no gene assigned.
- NH3 + Chorismate → H2O + Pyruvate + H+ + Anthranilate in the cytosol. Chorismate pyruvate-lyase (amino-accepting) (EC 4.1.3.27), no gene assigned.
- Anthranilate + PRPP → PPi + N-5-phosphoribosyl-anthranilate in the cytosol. N-(5-Phospho-D-ribosyl)anthranilate:pyrophosphate (EC 2.4.2.18), no gene assigned.
- N-5-phosphoribosyl-anthranilate ⇌ 1-(2-carboxyphenylamino)-1-deoxyribulose 5-phosphate in the cytosol. N-(5-Phospho-beta-D-ribosyl)anthranilate ketol-isomerase (EC 5.3.1.24), no gene assigned.
- H+ + 1-(2-carboxyphenylamino)-1-deoxyribulose 5-phosphate → H2O + CO2 + Indoleglycerol phosphate in the cytosol. 1-(2-Carboxyphenylamino)-1-deoxy-D-ribulose-5-phosphate (EC 4.1.1.48), no gene assigned.
- L-Glutamine + Chorismate → Pyruvate + L-Glutamate + H+ + Anthranilate in the cytosol. Chorismate pyruvate-lyase (amino-accepting) (EC 4.1.3.27), no gene assigned.
- Chorismate → Prephenate in the cytosol. Chorismate pyruvatemutase (EC 5.4.99.5), no gene assigned.
- H+ + Prephenate → H2O + CO2 + Phenylpyruvate in the cytosol. Prephenate hydro-lyase (decarboxylating) (EC 4.2.1.51, 4.2.1.91), no gene assigned.
- NAD + Prephenate → NADH + CO2 + p-hydroxyphenylpyruvate in the cytosol. Prephenate:NAD+ oxidoreductase(decarboxylating) (EC 1.3.1.12, 1.3.1.43, 1.3.1.52), no gene assigned.